unknown_taxon_SEED_model (freiburgermsu/CommScores), a genome-scale metabolic model of an organism or community that the file does not name: subsystems with one or two reactions
The model file names no subsystems; reactions are grouped by the subsystem or pathway that their identifiers have in BiGG, VMH, KEGG or MetaCyc, so a group may be only a fragment of its pathway.

methylglyoxal degradation VI
1. Propane 1 2 diol NAD plus oxidoreductase, EC 1.1.1.77
   NAD + (R)-1,2-Propanediol <=> NADH + H+ + D-Lactaldehyde  (cytosol)
   Genes: RP2_S7_assembly.RAST.CDS.4257 or RP2_S7_assembly.RAST.CDS.4257_mRNA

Biosynthesis of siderophore group nonribosomal peptides
1. Isochorismate pyruvate-hydrolase, EC 3.3.2.1
   H2O + Isochorismate => Pyruvate + 2,3-Dihydroxy-2,3-dihydrobenzoate  (cytosol)
   Genes: RP2_S7_assembly.RAST.CDS.2122 or (RP2_S7_assembly.RAST.CDS.2454 or RP2_S7_assembly.RAST.CDS.2454_mRNA or RP2_S7_assembly.RAST.CDS.420 or RP2_S7_assembly.RAST.CDS.420_mRNA) or RP2_S7_assembly.RAST.CDS.2122
2. 2,3-dihydro-2,3-dihydroxybenzoate:NAD+ oxidoreductase, EC 1.3.1.28
   NAD + 2,3-Dihydroxy-2,3-dihydrobenzoate => NADH + H+ + 2,3-Dihydroxybenzoate  (cytosol)
   Genes: RP2_S7_assembly.RAST.CDS.2121

S-adenosyl-L-methionine cycle I
1. S ribosylhomocysteine lyase, EC 4.4.1.21
   S-Ribosylhomocysteine => Homocysteine + 4-5-dihydroxy-2-3-pentanedione  (cytosol)
   Genes: RP2_S7_assembly.RAST.CDS.4377

glycerol-3-phosphate to cytochrome bo oxidase electron transfer
1. sn glycerol 3 phosphate ubiquinone 8 oxidoreductase, EC 1.1.5.3, 1.1.99.5
   Glycerol-3-phosphate + Ubiquinone-8 => Glycerone-phosphate + Ubiquinol-8  (cytosol)
   Genes: (RP2_S7_assembly.RAST.CDS.1407 or RP2_S7_assembly.RAST.CDS.1407_mRNA) and (RP2_S7_assembly.RAST.CDS.1408 or RP2_S7_assembly.RAST.CDS.1408_mRNA) and (RP2_S7_assembly.RAST.CDS.1406 or RP2_S7_assembly.RAST.CDS.1406_mRNA) and (RP2_S7_assembly.RAST.CDS.2945 or RP2_S7_assembly.RAST.CDS.2945_mRNA)
2. anaerobic glycerol 3 phosphate dehydrogenase, EC 1.1.5.3, 1.1.99.5
   Glycerol-3-phosphate + 2-Demethylmenaquinone 8 => Glycerone-phosphate + 2-Demethylmenaquinol 8  (cytosol)
   Genes: (RP2_S7_assembly.RAST.CDS.2945 or RP2_S7_assembly.RAST.CDS.2945_mRNA) or ((RP2_S7_assembly.RAST.CDS.1407 or RP2_S7_assembly.RAST.CDS.1407_mRNA) and (RP2_S7_assembly.RAST.CDS.1408 or RP2_S7_assembly.RAST.CDS.1408_mRNA))

superpathway of (Kdo)2-lipid A biosynthesis
1. D arabinose 5 phosphate aldose ketose isomerase, EC 5.3.1.13
   D-Arabinose5-phosphate <=> D-Ribulose5-phosphate  (cytosol)
   Genes: RP2_S7_assembly.RAST.CDS.3077 or RP2_S7_assembly.RAST.CDS.3077_mRNA or RP2_S7_assembly.RAST.CDS.3636 or RP2_S7_assembly.RAST.CDS.3636_mRNA or RP2_S7_assembly.RAST.CDS.4357 or RP2_S7_assembly.RAST.CDS.4357_mRNA

(aminomethyl)phosphonate degradation
1. diphosphate phosphohydrolase, EC 3.6.1.1
   H2O + PPi => 2 Phosphate + H+  (cytosol)
   Genes: RP2_S7_assembly.RAST.CDS.4529 or RP2_S7_assembly.RAST.CDS.4529_mRNA or RP2_S7_assembly.RAST.CDS.660 or RP2_S7_assembly.RAST.CDS.660_mRNA

Lipid A-core biosynthesis (E. coli K-12)
1. heptosyltransferase I (LPS core synthesis), EC 2.4.-.-
   3 H+ + kdo2-lipid a + ADP-L-glycero-D-manno-heptose <=> ADP + heptosyl-kdo2-lipidA  (cytosol)
   Genes: RP2_S7_assembly.RAST.CDS.2738 or RP2_S7_assembly.RAST.CDS.2738_mRNA
2. heptosyltransferase II (LPS core synthesis), EC 2.-.-.-
   ADP-L-glycero-D-manno-heptose + heptosyl-kdo2-lipidA <=> ADP + heptosyl-heptosyl-kdo2-lipidA  (cytosol)
   Genes: (RP2_S7_assembly.RAST.CDS.2739 or RP2_S7_assembly.RAST.CDS.2739_mRNA) or RP2_S7_assembly.RAST.CDS.2739

D-arabinose degradation II
1. D arabinose aldose ketose isomerase, EC 5.3.1.3
   D-Arabinose <=> D-Ribulose  (cytosol)
   Genes: RP2_S7_assembly.RAST.CDS.4254

2-deoxy-D-glucose 6-phosphate degradation
1. 2-deoxy-D-gluconate 3-dehydrogenase, EC 1.1.1.125
   NAD + 2-Deoxy-D-gluconate <=> NADH + H+ + 3-Dehydro-2-deoxy-D-gluconate  (cytosol)
   Genes: RP2_S7_assembly.RAST.CDS.255 or RP2_S7_assembly.RAST.CDS.3457
2. 2-Deoxy-D-glucose 6-phosphate phosphohydrolase, EC 3.1.3.68
   H2O + 2-Deoxy-D-glucose 6-phosphate => Phosphate + H+ + 2-Deoxy-D-glucose  (cytosol)
   Genes: RP2_S7_assembly.RAST.CDS.1533 or RP2_S7_assembly.RAST.CDS.256

spermine and spermidine degradation I
1. Spermidine acetyltransferase, EC 2.3.1.57
   Acetyl-CoA + Spermidine => CoA + H+ + N1-Acetylspermidine  (cytosol)
   Genes: RP2_S7_assembly.RAST.CDS.913 or RP2_S7_assembly.RAST.CDS.913_mRNA

sporopollenin precursors biosynthesis
1. lauroyl CoA hydrolase, EC 3.1.2.2
   H2O + Lauroyl-CoA => CoA + H+ + ddca  (cytosol)
   Genes: RP2_S7_assembly.RAST.CDS.2349 or RP2_S7_assembly.RAST.CDS.2349_mRNA

Cyanoamino acid metabolism
1. (5-Glutamyl)-peptide:amino-acid 5-glutamyltransferase, EC 2.3.2.2
   L-Glutamate + L-3-Cyanoalanine <=> H2O + gamma-Glutamyl-beta-cyanoalanine  (cytosol)
   Genes: RP2_S7_assembly.RAST.CDS.2931 or RP2_S7_assembly.RAST.CDS.3829

Steroid hormone biosynthesis
1. Estrone 3-sulfate sulfohydrolase, EC 3.1.6.1, 3.1.6.2
   H2O + Estrone 3-sulfate <=> Sulfate + H+ + Estrone  (cytosol)
   Genes: RP2_S7_assembly.RAST.CDS.2203 or RP2_S7_assembly.RAST.CDS.2203_mRNA or RP2_S7_assembly.RAST.CDS.3212 or RP2_S7_assembly.RAST.CDS.3212_mRNA

mixed acid fermentation
1. Formate-hydrogen lyase
   Formate + H+ => CO2 + H2  (cytosol)
   Genes: (RP2_S7_assembly.RAST.CDS.4340 or RP2_S7_assembly.RAST.CDS.4340_mRNA) and (RP2_S7_assembly.RAST.CDS.4337 or RP2_S7_assembly.RAST.CDS.4337_mRNA) and (RP2_S7_assembly.RAST.CDS.4339 or RP2_S7_assembly.RAST.CDS.4339_mRNA) and (RP2_S7_assembly.RAST.CDS.4341 or RP2_S7_assembly.RAST.CDS.4341_mRNA) and (RP2_S7_assembly.RAST.CDS.4342 or RP2_S7_assembly.RAST.CDS.4342_mRNA) and (RP2_S7_assembly.RAST.CDS.4338 or RP2_S7_assembly.RAST.CDS.4338_mRNA)

ketogluconate metabolism
1. 2-dehydro-D-gluconate:NADP+ 2-oxidoreductase, EC 1.1.1.274
   NADP + 2-Dehydro-D-gluconate <=> NADPH + H+ + 2,5-diketo-D-gluconate  (cytosol)
   Genes: RP2_S7_assembly.RAST.CDS.3240

L-lysine biosynthesis I
1. L Aspartate 4 semialdehyde hydro lyase adding pyruvate and cyclizing, EC 4.2.1.52
   Pyruvate + L-Aspartate4-semialdehyde => 2 H2O + H+ + Dihydrodipicolinate  (cytosol)
   Genes: RP2_S7_assembly.RAST.CDS.4718 or RP2_S7_assembly.RAST.CDS.4718_mRNA

glycerol degradation I
1. glycerol transport in/out via diffusion reversible
   Glycerol [cytosol] <=> Glycerol [extracellular]
   Genes: RP2_S7_assembly.RAST.CDS.1928 or RP2_S7_assembly.RAST.CDS.1928_mRNA or RP2_S7_assembly.RAST.CDS.2699 or RP2_S7_assembly.RAST.CDS.2699_mRNA

catechol degradation to beta-ketoadipate
1. 2,5-Dihydro-5-oxofuran-2-acetate lyase (decyclizing), EC 5.5.1.1
   Muconolactone <=> H+ + cis,cis-Muconate  (cytosol)
   Genes: RP2_S7_assembly.RAST.CDS.637 or RP2_S7_assembly.RAST.CDS.637_mRNA
2. 5 oxo 2 5 dihydrofuran 2 acetate delta3 delat2 isomerase, EC 5.3.3.4
   Muconolactone <=> 3-oxoadipate-enol-lactone  (cytosol)
   Genes: RP2_S7_assembly.RAST.CDS.638 or RP2_S7_assembly.RAST.CDS.638_mRNA

superpathway of phospholipid biosynthesis I (bacteria)
1. acyl CoA sn glycerol 3 phosphate 1 O acyltransferase, EC 2.3.1.15
   Glycerol-3-phosphate + strcoa => CoA + 1-octadecanoyl-sn-glycerol 3-phosphate  (cytosol)
   Genes: RP2_S7_assembly.RAST.CDS.4955 or RP2_S7_assembly.RAST.CDS.4955_mRNA

1,3-propanediol biosynthesis (engineered)
1. D-glucose transport in via proton symport
   D-Glucose [extracellular] + H+ [extracellular] => D-Glucose [cytosol] + H+ [cytosol]
   Genes: RP2_S7_assembly.RAST.CDS.2623 or RP2_S7_assembly.RAST.CDS.2623_mRNA or RP2_S7_assembly.RAST.CDS.736 or RP2_S7_assembly.RAST.CDS.736_mRNA

Carbon fixation pathways in prokaryotes
1. propanoyl CoA NADP plus 2 oxidoreductase, EC 1.3.1.-, 1.3.1.84
   NADPH + Acrylyl-CoA <=> NADP + Propionyl-CoA  (cytosol)
   Genes: RP2_S7_assembly.RAST.CDS.3029 or RP2_S7_assembly.RAST.CDS.3029_mRNA
2. Succinate:(acceptor) oxidoreductase, EC 1.3.99.1
   FAD + Succinate + H+ => Fumarate + FADH2  (cytosol)
   Genes: ((RP2_S7_assembly.RAST.CDS.2001 or RP2_S7_assembly.RAST.CDS.2001_mRNA) and (RP2_S7_assembly.RAST.CDS.2000 or RP2_S7_assembly.RAST.CDS.2000_mRNA) and (RP2_S7_assembly.RAST.CDS.2002 or RP2_S7_assembly.RAST.CDS.2002_mRNA) and (RP2_S7_assembly.RAST.CDS.1999 or RP2_S7_assembly.RAST.CDS.1999_mRNA)) or ((RP2_S7_assembly.RAST.CDS.5086 or RP2_S7_assembly.RAST.CDS.5086_mRNA) and (RP2_S7_assembly.RAST.CDS.5087 or RP2_S7_assembly.RAST.CDS.5087_mRNA) and (RP2_S7_assembly.RAST.CDS.5084 or RP2_S7_assembly.RAST.CDS.5084_mRNA))

Lipoic acid metabolism
1. ATP:lipoate adenylyltransferase, EC 2.7.7.63
   ATP + Lipoate => PPi + Lipoyl-AMP  (cytosol)
   Genes: RP2_S7_assembly.RAST.CDS.1620 or RP2_S7_assembly.RAST.CDS.1620_mRNA or RP2_S7_assembly.RAST.CDS.4140 or RP2_S7_assembly.RAST.CDS.4140_mRNA
2. ATP:lipoate adenylyltransferase, EC 2.7.7.63
   ATP + (R)-Lipoic acid => PPi + Lipoyl-AMP  (cytosol)
   Genes: RP2_S7_assembly.RAST.CDS.1620 or RP2_S7_assembly.RAST.CDS.1620_mRNA or RP2_S7_assembly.RAST.CDS.4140 or RP2_S7_assembly.RAST.CDS.4140_mRNA

L-idonate degradation
1. D-Gluconate:NADP+ 5-oxidoreductase, EC 1.1.1.69
   NADP + GLCN <=> NADPH + H+ + 5-Dehydrogluconate  (cytosol)
   Genes: RP2_S7_assembly.RAST.CDS.2447 or RP2_S7_assembly.RAST.CDS.2447_mRNA or RP2_S7_assembly.RAST.CDS.4087 or RP2_S7_assembly.RAST.CDS.4087_mRNA or RP2_S7_assembly.RAST.CDS.4315 or RP2_S7_assembly.RAST.CDS.4315_mRNA

superoxide radicals degradation
1. Superoxide:superoxide oxidoreductase, EC 1.15.1.1
   O2 + H2O2 => 2 H+ + 2 O2-  (cytosol)
   Genes: (RP2_S7_assembly.RAST.CDS.1046 or RP2_S7_assembly.RAST.CDS.1046_mRNA) or (RP2_S7_assembly.RAST.CDS.4850 or RP2_S7_assembly.RAST.CDS.4850_mRNA)

choline-O-sulfate degradation
1. Choline sulfate sulfohydrolase, EC 3.1.6.6
   H2O + Choline sulfate => Sulfate + H+ + Choline  (cytosol)
   Genes: RP2_S7_assembly.RAST.CDS.286 or RP2_S7_assembly.RAST.CDS.286_mRNA

TCA cycle VII (acetate-producers)
1. FAD dependent malate dehydrogenase, EC 1.1.5.4, 1.1.99.16
   L-Malate + Ubiquinone-8 => Oxaloacetate + Ubiquinol-8  (cytosol)
   Genes: RP2_S7_assembly.RAST.CDS.1426 or RP2_S7_assembly.RAST.CDS.1426_mRNA or RP2_S7_assembly.RAST.CDS.948 or RP2_S7_assembly.RAST.CDS.948_mRNA

glucose and glucose-1-phosphate degradation
1. D-Glucose-1-phosphate phosphohydrolase, EC 3.1.3.10
   H2O + Glucose-1-phosphate => Phosphate + D-Glucose  (cytosol)
   Genes: (RP2_S7_assembly.RAST.CDS.3864 or RP2_S7_assembly.RAST.CDS.3864_mRNA) or (RP2_S7_assembly.RAST.CDS.4893 or RP2_S7_assembly.RAST.CDS.4893_mRNA)

Butirosin and neomycin biosynthesis
1. FMNH2:NADP+ oxidoreductase, EC 1.5.1.-, 1.5.1.29, 1.5.1.38
   NADPH + FMN + 2 H+ => NADP + FMNH2  (cytosol)
   Genes: RP2_S7_assembly.RAST.CDS.3717 or RP2_S7_assembly.RAST.CDS.3717_mRNA

rubber biosynthesis
1. Farnesyl diphosphate Isopentenyl diphosphate farnesyl cistransferase, EC 2.5.1.-
   Isopentenyldiphosphate + Farnesyldiphosphate => PPi + H+ + trans,trans,cis-Geranylgeranyl diphosphate  (cytosol)
   Genes: RP2_S7_assembly.RAST.CDS.3930 or RP2_S7_assembly.RAST.CDS.3930_mRNA

glycerol degradation V
1. Phosphoenolpyruvate:glycerone phosphotransferase, EC 2.7.1.121
   Phosphoenolpyruvate + Glycerone <=> Pyruvate + Glycerone-phosphate  (cytosol)
   Genes: RP2_S7_assembly.RAST.CDS.3187 and RP2_S7_assembly.RAST.CDS.3185 and (RP2_S7_assembly.RAST.CDS.4685 or RP2_S7_assembly.RAST.CDS.4685_mRNA) and RP2_S7_assembly.RAST.CDS.3185 and RP2_S7_assembly.RAST.CDS.3186 and RP2_S7_assembly.RAST.CDS.3185 and RP2_S7_assembly.RAST.CDS.3185

formaldehyde oxidation II (glutathione-dependent)
1. S-(hydroxymethyl)glutathione:NADP+ oxidoreductase, EC 1.1.1.284
   NADP + S-(Hydroxymethyl)glutathione <=> NADPH + H+ + S-Formylglutathione  (cytosol)
   Genes: RP2_S7_assembly.RAST.CDS.524 or RP2_S7_assembly.RAST.CDS.524_mRNA

heterolactic fermentation
1. rxn11040, EC 1.1.1.343, 1.1.1.44
   NAD + 6-Phospho-D-gluconate => NADH + CO2 + D-Ribulose5-phosphate  (cytosol)
   Genes: RP2_S7_assembly.RAST.CDS.1578 or RP2_S7_assembly.RAST.CDS.1578_mRNA

adenosylcobalamin biosynthesis II (aerobic)
1. S-adenosyl-L-methionine:uroporphyrinogen-III C-methyltransferase, EC 2.1.1.107
   S-Adenosyl-L-methionine + UroporphyrinogenIII <=> S-Adenosyl-homocysteine + H+ + Precorrin 1  (cytosol)
   Genes: RP2_S7_assembly.RAST.CDS.2984 or RP2_S7_assembly.RAST.CDS.4294
2. S-adenosyl-L-methionine:precorrin-1 C-methyltransferase, EC 2.1.1.107
   S-Adenosyl-L-methionine + Precorrin 1 <=> S-Adenosyl-homocysteine + Precorrin 2  (cytosol)
   Genes: RP2_S7_assembly.RAST.CDS.2984 or RP2_S7_assembly.RAST.CDS.4294

D-Alanine metabolism
1. alanine racemase, EC 5.1.1.1
   L-Alanine <=> D-Alanine  (cytosol)
   Genes: (RP2_S7_assembly.RAST.CDS.1855 or RP2_S7_assembly.RAST.CDS.1855_mRNA or RP2_S7_assembly.RAST.CDS.4966 or RP2_S7_assembly.RAST.CDS.4966_mRNA) or (RP2_S7_assembly.RAST.CDS.3470 or RP2_S7_assembly.RAST.CDS.3470_mRNA or RP2_S7_assembly.RAST.CDS.4492 or RP2_S7_assembly.RAST.CDS.4492_mRNA)
2. D-AlanineD-Alanine ligase (ADP-forming), EC 6.3.2.4
   ATP + 2 D-Alanine => ADP + Phosphate + H+ + Ala-Ala  (cytosol)
   Genes: RP2_S7_assembly.RAST.CDS.2449 or RP2_S7_assembly.RAST.CDS.2449_mRNA or RP2_S7_assembly.RAST.CDS.4032 or RP2_S7_assembly.RAST.CDS.4032_mRNA

superpathway of methylglyoxal degradation
1. D-lactate dehydrogenase, EC 1.1.-.-, 1.1.2.4, 1.1.5.-
   D-Lactate + Ubiquinone-8 => Pyruvate + Ubiquinol-8  (cytosol)
   Genes: RP2_S7_assembly.RAST.CDS.1495 or RP2_S7_assembly.RAST.CDS.1495_mRNA or RP2_S7_assembly.RAST.CDS.454 or RP2_S7_assembly.RAST.CDS.454_mRNA

aerobic respiration I (cytochrome c)
1. dihydronicotinamide adenine dinucleotide coenzyme Q reductase, EC 1.6.5.2, 1.6.5.3, 1.6.5.9
   NADH + H+ + Ubiquinone-8 => NAD + Ubiquinol-8  (cytosol)
   Genes: (RP2_S7_assembly.RAST.CDS.50 or RP2_S7_assembly.RAST.CDS.50_mRNA) or (RP2_S7_assembly.RAST.CDS.270 or RP2_S7_assembly.RAST.CDS.270_mRNA or RP2_S7_assembly.RAST.CDS.4964 or RP2_S7_assembly.RAST.CDS.4964_mRNA) or (RP2_S7_assembly.RAST.CDS.585 or RP2_S7_assembly.RAST.CDS.585_mRNA)
2. fumarate reductase complex ie FRD involved in anaerobic respiration repressed in aerobic respiration, EC 1.3.5.1, 1.3.99.1
   Succinate + Ubiquinone-8 => Fumarate + Ubiquinol-8  (cytosol)
   Genes: ((RP2_S7_assembly.RAST.CDS.2001 or RP2_S7_assembly.RAST.CDS.2001_mRNA) and RP2_S7_assembly.RAST.CDS.2000 and (RP2_S7_assembly.RAST.CDS.2002 or RP2_S7_assembly.RAST.CDS.2002_mRNA) and (RP2_S7_assembly.RAST.CDS.1999 or RP2_S7_assembly.RAST.CDS.1999_mRNA) and (RP2_S7_assembly.RAST.CDS.2000 or RP2_S7_assembly.RAST.CDS.2000_mRNA) and RP2_S7_assembly.RAST.CDS.1999) or (RP2_S7_assembly.RAST.CDS.5084 and (RP2_S7_assembly.RAST.CDS.5086 or RP2_S7_assembly.RAST.CDS.5086_mRNA) and (RP2_S7_assembly.RAST.CDS.5085 or RP2_S7_assembly.RAST.CDS.5085_mRNA) and (RP2_S7_assembly.RAST.CDS.5084 or RP2_S7_assembly.RAST.CDS.5084_mRNA) and (RP2_S7_assembly.RAST.CDS.5087 or RP2_S7_assembly.RAST.CDS.5087_mRNA))

Synthesis and degradation of ketone bodies
1. 3 Hydroxybutanoate NAD plus oxidoreductase, EC 1.1.1.30
   NAD + (R)-3-Hydroxybutanoate <=> NADH + H+ + Acetoacetate  (cytosol)
   Genes: RP2_S7_assembly.RAST.CDS.1123 or RP2_S7_assembly.RAST.CDS.1123_mRNA
2. succinyl CoA acetoacetate CoA transferase, EC 2.8.3.5
   Succinyl-CoA + Acetoacetate <=> Succinate + Acetoacetyl-CoA  (cytosol)
   Genes: (RP2_S7_assembly.RAST.CDS.1118 or RP2_S7_assembly.RAST.CDS.1118_mRNA) and (RP2_S7_assembly.RAST.CDS.1119 or RP2_S7_assembly.RAST.CDS.1119_mRNA)

vancomycin resistance I
1. D-Ala-D-Ala dipeptidase, EC 3.4.13.22, 3.4.17.14
   H2O + Ala-Ala <=> 2 D-Alanine  (cytosol)
   Genes: RP2_S7_assembly.RAST.CDS.4418 or RP2_S7_assembly.RAST.CDS.4418_mRNA

Biosynthesis of unsaturated fatty acids
1. rxn07575, EC 1.3.1.-, 1.3.1.38, 1.3.1.93
   (2E)-Octadecenoyl-CoA + NADPH => NADP + strcoa  (cytosol)
   Genes: RP2_S7_assembly.RAST.CDS.585
2. Stearoyl CoA hydrolase, EC 3.1.2.2
   H2O + strcoa => CoA + H+ + ocdca  (cytosol)
   Genes: RP2_S7_assembly.RAST.CDS.2349 or RP2_S7_assembly.RAST.CDS.2349_mRNA

ophiobolin F biosynthesis
1. geranylgeranyl diphosphate isopentenyl diphosphate transtransferase, EC 2.5.1.81
   Isopentenyldiphosphate + Geranylgeranyl diphosphate => PPi + H+ + pendp  (cytosol)
   Genes: RP2_S7_assembly.RAST.CDS.3087 or RP2_S7_assembly.RAST.CDS.3087_mRNA

Selenocompound metabolism
1. ATP:selenide, water phosphotransferase, EC 2.7.9.3
   H2O + ATP + Selenide => Phosphate + AMP + 2 H+ + Selenophosphate  (cytosol)
   Genes: RP2_S7_assembly.RAST.CDS.223 or RP2_S7_assembly.RAST.CDS.223_mRNA

L-methionine salvage from L-homocysteine
1. S methylmethionine homocysteine transmethylase, EC 2.1.1.10
   Homocysteine + S-Methyl-L-methionine <=> 2 L-Methionine + H+  (cytosol)
   Genes: RP2_S7_assembly.RAST.CDS.2471 or RP2_S7_assembly.RAST.CDS.2471_mRNA

pyruvate fermentation to hexanol (engineered)
1. trans 2 hexenoyl CoA reductase NAD plus, EC 1.3.1.44
   NADH + H+ + (2E)-Hexenoyl-CoA => NAD + Hexanoyl-CoA  (cytosol)
   Genes: RP2_S7_assembly.RAST.CDS.1628 or RP2_S7_assembly.RAST.CDS.1628_mRNA

pyruvate to cytochrome bo oxidase electron transfer
1. pyruvic cytochrome b1 dehydrogenase, EC 1.2.2.2, 1.2.5.1
   H2O + Pyruvate + Ubiquinone-8 => CO2 + Acetate + Ubiquinol-8  (cytosol)
   Genes: RP2_S7_assembly.RAST.CDS.3653 or RP2_S7_assembly.RAST.CDS.3653_mRNA

long-chain fatty acid activation
1. acyl coenzyme A ligase, EC 6.2.1.3
   ATP + CoA + ocdca => PPi + AMP + H+ + strcoa  (cytosol)
   Genes: RP2_S7_assembly.RAST.CDS.1841 or RP2_S7_assembly.RAST.CDS.1841_mRNA
2. acyl coenzyme A ligase, EC 6.2.1.3
   ATP + CoA + Myristic acid => PPi + AMP + H+ + Myristoyl-CoA  (cytosol)
   Genes: RP2_S7_assembly.RAST.CDS.1841 or RP2_S7_assembly.RAST.CDS.1841_mRNA

Styrene degradation
1. AMID5, EC 3.5.1.4
   H2O + Acrylamide => NH3 + Acrylate  (cytosol)
   Genes: RP2_S7_assembly.RAST.CDS.2532 or RP2_S7_assembly.RAST.CDS.2532_mRNA

trehalose biosynthesis I
1. UDPglucose:D-glucose-6-phosphate 1-alpha-D-glucosyltransferase, EC 2.4.1.15
   UDP-glucose + D-glucose-6-phosphate <=> UDP + Trehalose 6-phosphate  (cytosol)
   Genes: RP2_S7_assembly.RAST.CDS.1753 or RP2_S7_assembly.RAST.CDS.1753_mRNA

superpathway of histidine, purine, and pyrimidine biosynthesis
1. S dihydroorotate quinone oxidoreductase, EC 1.3.3.1, 1.3.5.2
   S-Dihydroorotate + Ubiquinone-8 => Orotate + Ubiquinol-8  (cytosol)
   Genes: RP2_S7_assembly.RAST.CDS.3718 or RP2_S7_assembly.RAST.CDS.3718_mRNA

9-decynoate biosynthesis
1. acyl-[acyl-carrier-protein] synthetase  (n-C10:0), EC 6.2.1.20
   ATP + Decanoate + ACP => PPi + AMP + H+ + Decanoyl-ACP  (cytosol)
   Genes: RP2_S7_assembly.RAST.CDS.3476 or ((RP2_S7_assembly.RAST.CDS.2895 or RP2_S7_assembly.RAST.CDS.2895_mRNA or RP2_S7_assembly.RAST.CDS.2896 or RP2_S7_assembly.RAST.CDS.2896_mRNA or RP2_S7_assembly.RAST.CDS.36 or RP2_S7_assembly.RAST.CDS.36_mRNA) and RP2_S7_assembly.RAST.CDS.3476)

Tryptophan metabolism
1. Indole-3-acetamide amidohydrolase, EC 3.5.1.4
   H2O + Indole-3-acetamide => NH3 + Indoleacetate  (cytosol)
   Genes: RP2_S7_assembly.RAST.CDS.2532 or RP2_S7_assembly.RAST.CDS.2532_mRNA
2. rxn02989
   2-Amino-3-carboxymuconate semialdehyde => H2O + Quinolinate  (cytosol)
   Genes: unknown gene

muropeptide degradation
1. L-alanyl-gamma-glutamate epimerase, EC 5.1.1.-, 5.1.1.20
   L-alanine-D-glutamate <=> L-alanine-L-glutamate  (cytosol)
   Genes: RP2_S7_assembly.RAST.CDS.344 or RP2_S7_assembly.RAST.CDS.344_mRNA

sedoheptulose bisphosphate bypass
1. ATP:Sedoheptulose 7-phosphate 1-phosphotransferase, EC 2.7.1.11
   ATP + Sedoheptulose7-phosphate => ADP + H+ + Sedoheptulose 1,7-bisphosphate  (cytosol)
   Genes: RP2_S7_assembly.RAST.CDS.4844 or RP2_S7_assembly.RAST.CDS.4844_mRNA or RP2_S7_assembly.RAST.CDS.4880 or RP2_S7_assembly.RAST.CDS.4880_mRNA

pyruvate fermentation to ethanol II
1. pyruvate carboxy lyase acetaldehyde forming, EC 4.1.1.1
   Pyruvate + H+ => CO2 + Acetaldehyde  (cytosol)
   Genes: RP2_S7_assembly.RAST.CDS.1279

superpathway of purine nucleotides de novo biosynthesis II
1. glycinamide ribonucleotide transformylase, EC 2.1.2.-
   ATP + Formate + GAR => ADP + Phosphate + H+ + N-Formyl-GAR  (cytosol)
   Genes: RP2_S7_assembly.RAST.CDS.1788 or RP2_S7_assembly.RAST.CDS.1788_mRNA

pentose phosphate pathway (oxidative branch) I
1. D glucose 6 phosphate NADP plus 1 oxidoreductase, EC 1.1.1.363, 1.1.1.49
   NADP + D-glucose-6-phosphate => NADPH + H+ + 6-phospho-D-glucono-1-5-lactone  (cytosol)
   Genes: RP2_S7_assembly.RAST.CDS.1784 or RP2_S7_assembly.RAST.CDS.1784_mRNA

aminopropanol phosphate biosynthesis II
1. L-2-amino-3-oxobutanoate decarboxylation (spontaneous)
   H+ + L-2-Amino-acetoacetate => CO2 + Aminoacetone  (cytosol)
   Genes: RP2_S7_assembly.RAST.CDS.905

Xylene degradation
1. propanal NAD plus oxidoreductase CoA acylating, EC 1.2.1.-, 1.2.1.87
   NAD + CoA + Propanal <=> NADH + H+ + Propionyl-CoA  (cytosol)
   Genes: RP2_S7_assembly.RAST.CDS.1933 or RP2_S7_assembly.RAST.CDS.1933_mRNA

base-degraded thiamine salvage
1. 4-amino-5-aminomethyl-2-methylpyrimidine aminohydrolase, EC 3.5.99.2
   NH3 + Toxopyrimidine => H2O + H+ + (4-amino-2-methylpyrimidin-5-yl)methanaminium  (cytosol)
   Genes: RP2_S7_assembly.RAST.CDS.711 or RP2_S7_assembly.RAST.CDS.823

thiazole biosynthesis II (aerobic bacteria)
1. thiazole synthase, EC 2.8.1.10
   1-deoxy-D-xylulose5-phosphate + Iminoglycine + C-terminal Gly-NH-CH(2)-C(O)SH residue => 2 H2O + H+ + (2R,5Z)-4-methyl-5-[2-(phosphonatooxy)ethylidene]-2,5-dihydro-1,3-thiazole-2-carboxylate + C-terminal Gly-Gly residue  (cytosol)
   Genes: RP2_S7_assembly.RAST.CDS.5169 or RP2_S7_assembly.RAST.CDS.5169_mRNA
2. ATP:[ThiS] adenylyltransferase, EC 2.7.7.73, 2.7.7.M15
   ATP + C-terminal Gly-Gly residue => PPi + Adenylated-ThiS-Proteins  (cytosol)
   Genes: RP2_S7_assembly.RAST.CDS.5171 or RP2_S7_assembly.RAST.CDS.5171_mRNA

cytidylyl molybdenum cofactor biosynthesis
1. molybdenum cofactor cytidylyltransferase, EC 2.7.7.76
   CTP + Mo-molybdopterin <=> PPi + MCD  (cytosol)
   Genes: RP2_S7_assembly.RAST.CDS.1083 or RP2_S7_assembly.RAST.CDS.1083_mRNA

pyruvate fermentation to acetate and lactate I
1. pyruvate:NAD+ 2-oxidoreductase (CoA-acetylating), EC 1.2.1.-, 1.2.1.M10, 1.2.4.1
   NAD + CoA + Pyruvate => NADH + CO2 + Acetyl-CoA  (cytosol)
   Genes: RP2_S7_assembly.RAST.CDS.4008 and (RP2_S7_assembly.RAST.CDS.4010 or RP2_S7_assembly.RAST.CDS.4010_mRNA) and RP2_S7_assembly.RAST.CDS.4008 and (RP2_S7_assembly.RAST.CDS.4009 or RP2_S7_assembly.RAST.CDS.4009_mRNA)

superpathway of branched chain amino acid biosynthesis
1. 2 3 Dihydroxy 3 methylbutanoate NADP plus oxidoreductase isomerizing, EC 1.1.1.86
   NADP + (2R)-2,3-dihydroxy-3-methylbutanoate <=> NADPH + H+ + (2S)-2-hydroxy-2-methyl-3-oxobutanoate  (cytosol)
   Genes: RP2_S7_assembly.RAST.CDS.5012 or RP2_S7_assembly.RAST.CDS.5012_mRNA

L-ascorbate degradation I (bacterial, anaerobic)
1. L-ascorbate transport via PEP:Pyr PTS (periplasm)
   L-Ascorbate [extracellular] + Phosphoenolpyruvate [cytosol] <=> Pyruvate [cytosol] + L-Ascorbate 6-phosphate [cytosol]
   Genes: RP2_S7_assembly.RAST.CDS.4875 or RP2_S7_assembly.RAST.CDS.4875_mRNA

ATP biosynthesis
1. F1 ATPase, EC 3.6.3.14, 7.1.2.2
   ADP [cytosol] + Phosphate [cytosol] + 4 H+ [extracellular] <=> H2O [cytosol] + ATP [cytosol] + 3 H+ [cytosol]
   Genes: (RP2_S7_assembly.RAST.CDS.2573 or RP2_S7_assembly.RAST.CDS.2573_mRNA) and (RP2_S7_assembly.RAST.CDS.2566 or RP2_S7_assembly.RAST.CDS.2566_mRNA) and (RP2_S7_assembly.RAST.CDS.2569 or RP2_S7_assembly.RAST.CDS.2569_mRNA) and (RP2_S7_assembly.RAST.CDS.2568 or RP2_S7_assembly.RAST.CDS.2568_mRNA) and (RP2_S7_assembly.RAST.CDS.2572 or RP2_S7_assembly.RAST.CDS.2572_mRNA) and (RP2_S7_assembly.RAST.CDS.2571 or RP2_S7_assembly.RAST.CDS.2571_mRNA) and (RP2_S7_assembly.RAST.CDS.2567 or RP2_S7_assembly.RAST.CDS.2567_mRNA) and RP2_S7_assembly.RAST.CDS.2565 and (RP2_S7_assembly.RAST.CDS.2570 or RP2_S7_assembly.RAST.CDS.2570_mRNA)

nitrate reduction I (denitrification)
1. nitrate transport in via nitrite antiport (periplasm)
   Nitrite [cytosol] + Nitrate [extracellular] <=> Nitrite [extracellular] + Nitrate [cytosol]
   Genes: (RP2_S7_assembly.RAST.CDS.1975 or RP2_S7_assembly.RAST.CDS.1975_mRNA) or (RP2_S7_assembly.RAST.CDS.632 or RP2_S7_assembly.RAST.CDS.632_mRNA)

superpathway of fucose and rhamnose degradation
1. RXN0-5306, EC 5.1.3.-, 5.1.3.32
   alpha-L-Rhamnose <=> beta-L-Rhamnose  (cytosol)
   Genes: RP2_S7_assembly.RAST.CDS.4863 or RP2_S7_assembly.RAST.CDS.4863_mRNA
2. RXN0-5298, EC 5.1.3.-, 5.1.3.29
   6-deoxy-alpha-L-galactopyranose <=> 6-deoxy-beta-L-galactopyranose  (cytosol)
   Genes: RP2_S7_assembly.RAST.CDS.2509 or RP2_S7_assembly.RAST.CDS.2509_mRNA or RP2_S7_assembly.RAST.CDS.4252 or RP2_S7_assembly.RAST.CDS.4252_mRNA

thiamine diphosphate biosynthesis I (E. coli)
1. thiamin phosphate synthase, EC 2.5.1.3
   2 H+ + 4-Amino-2-methyl-5-diphosphomethylpyrimidine + (2R,5Z)-4-methyl-5-[2-(phosphonatooxy)ethylidene]-2,5-dihydro-1,3-thiazole-2-carboxylate => CO2 + PPi + Thiamine phosphate  (cytosol)
   Genes: RP2_S7_assembly.RAST.CDS.5172 or RP2_S7_assembly.RAST.CDS.5172_mRNA

bis(guanylyl molybdenum cofactor) biosynthesis
1. rxn41683_c0
   H+ + Molybdopterin + Mo-molybdopterin <=> H2O + bis(molybdenum cofactor)  (cytosol)
   Genes: RP2_S7_assembly.RAST.CDS.4918 or RP2_S7_assembly.RAST.CDS.4918_mRNA
2. rxn44539_c0, EC 2.7.7.77
   2 GTP + bis(molybdenum cofactor) <=> 2 PPi + bis(guanylyl molybdopterin) cofactor  (cytosol)
   Genes: RP2_S7_assembly.RAST.CDS.4918 or RP2_S7_assembly.RAST.CDS.4918_mRNA

prenylated FMNH2 biosynthesis
1. rxn46694_c0, EC 2.5.1.129
   FMNH2 + DMAP <=> Phosphate + 3,3,4,5-tetramethyl-7-[(2S,3S,4R)-2,3,4-trihydroxy-5-(phosphonatooxy)pentyl]-2,3-dihydro-1H,7H-naphtho[1,8-fg]pteridine-9,11(8H,10H)-dione  (cytosol)
   Genes: RP2_S7_assembly.RAST.CDS.1344 or RP2_S7_assembly.RAST.CDS.1344_mRNA or RP2_S7_assembly.RAST.CDS.746 or RP2_S7_assembly.RAST.CDS.746_mRNA

biotin biosynthesis II
1. L-lysine:8-amino-7-oxononanoate aminotransferase, EC 2.6.1.105
   L-Lysine + 8-Amino-7-oxononanoate <=> 7-8-Diaminononanoate + Allysine  (cytosol)
   Genes: RP2_S7_assembly.RAST.CDS.3534 or RP2_S7_assembly.RAST.CDS.3534_mRNA

thiazole biosynthesis I (facultative anaerobic bacteria)
1. rxn42709_c0, EC 4.1.99.19
   NADPH + S-Adenosyl-L-methionine + L-Tyrosine => NADP + L-Methionine + p-Cresol + 5'-Deoxyadenosine + Iminoglycine  (cytosol)
   Genes: RP2_S7_assembly.RAST.CDS.5168 or RP2_S7_assembly.RAST.CDS.5168_mRNA
2. rxn43837_c0
   C15812 + Adenylated-ThiS-Proteins + 2 Reducedferredoxin => AMP + Sulfur-Carrier-Proteins-ThiI + C-terminal Gly-NH-CH(2)-C(O)SH residue + 2 Oxidizedferredoxin  (cytosol)
   Genes: RP2_S7_assembly.RAST.CDS.2390

guanylyl molybdenum cofactor biosynthesis
1. MobA, EC 2.7.7.77
   GTP + Mo-molybdopterin <=> PPi + MGD  (cytosol)
   Genes: RP2_S7_assembly.RAST.CDS.4918 or RP2_S7_assembly.RAST.CDS.4918_mRNA

L-lysine degradation V
1. rxn42530_c0
   H2O + O2 + D-Lysine => NH3 + H2O2 + 2-Oxo-6-aminocaproate  (cytosol)
   Genes: RP2_S7_assembly.RAST.CDS.4179 or RP2_S7_assembly.RAST.CDS.4179_mRNA

arsenic detoxification (yeast)
1. arsenite:proton antiport
   H+ [extracellular] + Arsenite [cytosol] <=> H+ [cytosol] + Arsenite [extracellular]
   Genes: RP2_S7_assembly.RAST.CDS.1099

superpathway of L-methionine biosynthesis (by sulfhydrylation)
1. PAPS reductase thioredoxin dependent, EC 1.8.4.8
   3-phosphoadenylylsulfate + Red-Thioredoxin => Adenosine 3-5-bisphosphate + H+ + Sulfite + Ox-Thioredoxin  (cytosol)
   Genes: RP2_S7_assembly.RAST.CDS.4292 or RP2_S7_assembly.RAST.CDS.4292_mRNA

methylerythritol phosphate pathway I
1. rxn43581_c0, EC 1.17.7.3
   H2O + 1-Hydroxy-2-methyl-2-butenyl 4-diphosphate + Oxidized-flavodoxins <=> 2 H+ + 2-C-methyl-D-erythritol2-4-cyclodiphosphate + Reduced-flavodoxins  (cytosol)
   Genes: RP2_S7_assembly.RAST.CDS.4749 or RP2_S7_assembly.RAST.CDS.4749_mRNA

4-hydroxyphenylacetate degradation
1. 4 HPA 3-hydroxylase, EC 1.14.14.9
   O2 + 4-Hydroxyphenylacetate + FADH2 => H2O + FAD + Homoprotocatechuate  (cytosol)
   Genes: RP2_S7_assembly.RAST.CDS.4193 or RP2_S7_assembly.RAST.CDS.4193_mRNA

methylphosphonate degradation II
1. RXN0-6734
   S-Adenosyl-L-methionine + H+ + 1-O-(methylphosphinato)-5-O-phosphonato-alpha-D-ribofuranose <=> L-Methionine + Methane + 5'-Deoxyadenosine + 5-phospho-alpha-D-ribose 1,2-cyclic phosphate  (cytosol)
   Genes: RP2_S7_assembly.RAST.CDS.5135 or RP2_S7_assembly.RAST.CDS.5135_mRNA

lipoate biosynthesis and incorporation III (Bacillus)
1. octanoyl:GcvH transferase, EC 2.3.1.181
   Octanoyl-ACP + Gcv-H <=> H+ + ACP + N(6)-octanoyl-L-lysine residue  (cytosol)
   Genes: RP2_S7_assembly.RAST.CDS.2071 or RP2_S7_assembly.RAST.CDS.2071_mRNA

Entner-Doudoroff pathway III (semi-phosphorylative)
1. RXN-3443, EC 1.2.1.3
   H2O + NAD + Glyceraldehyde3-phosphate => NADH + 2 H+ + 3-Phosphoglycerate  (cytosol)
   Genes: RP2_S7_assembly.RAST.CDS.1355 or RP2_S7_assembly.RAST.CDS.1355_mRNA or RP2_S7_assembly.RAST.CDS.1633 or RP2_S7_assembly.RAST.CDS.1633_mRNA or RP2_S7_assembly.RAST.CDS.2034 or RP2_S7_assembly.RAST.CDS.2034_mRNA or RP2_S7_assembly.RAST.CDS.2194 or RP2_S7_assembly.RAST.CDS.2194_mRNA or RP2_S7_assembly.RAST.CDS.3262 or RP2_S7_assembly.RAST.CDS.3262_mRNA or RP2_S7_assembly.RAST.CDS.3342 or RP2_S7_assembly.RAST.CDS.3342_mRNA or RP2_S7_assembly.RAST.CDS.4407 or RP2_S7_assembly.RAST.CDS.4407_mRNA

thioredoxin pathway
1. NADPH thioredoxin reductase, EC 1.8.1.9
   NADP + Red-Thioredoxin <=> NADPH + H+ + Ox-Thioredoxin  (cytosol)
   Genes: RP2_S7_assembly.RAST.CDS.3670 or RP2_S7_assembly.RAST.CDS.3670_mRNA

glycogen degradation I
1. maltodextrin phosphorylase, EC 2.4.1.1
   Phosphate + Maltotetraose <=> Glucose-1-phosphate + Amylotriose  (cytosol)
   Genes: (RP2_S7_assembly.RAST.CDS.2950 or RP2_S7_assembly.RAST.CDS.2950_mRNA) and (RP2_S7_assembly.RAST.CDS.2944 or RP2_S7_assembly.RAST.CDS.2944_mRNA)

thiazole component of thiamine diphosphate biosynthesis I
1. cysteine:[ThiI sulfur-carrier protein]-L-cysteine sulfurtransferase desulfurase
   L-Cysteine + Sulfur-Carrier-Proteins-ThiI => L-Alanine + C15812  (cytosol)
   Genes: RP2_S7_assembly.RAST.CDS.4764 and RP2_S7_assembly.RAST.CDS.1209

L-lysine degradation VII
1. RXN-8243
   H2O2 + 2-Oxo-6-aminocaproate => H2O + CO2 + 5-Aminopentanoate  (cytosol)
   Genes: unknown gene

ammonia oxidation I (aerobic)
1. Hydroxylamine:oxygen oxidoreductase, EC 1.7.3.4, 1.7.3.6
   O2 + Hydroxylamine => H2O + H+ + Nitrite  (cytosol)
   Genes: unknown gene